Vancomycin resistance - Listeria monocytogenes EGD (serotype 1/2a)
KEGG pathway lmod01502
Organism: Listeria monocytogenes EGD (serotype 1/2a) (Prokaryotes > Bacteria > Bacilli > Listeria)
Derived from the reference map by orthology, which does not show that the pathway is active here.
Class: Human Diseases > Drug resistance: antimicrobial

Vancomycin (VCM) is a glycopeptide antibiotic agent that inhibits the synthesis of peptidolgycan in the production of bacterial cell walls. It is active in most Gram-positive bacteria and acts by binding to the D-Ala-D-Ala C-terminus of pentapeptide, thus blocking the addition of subunits to the peptidoglycan backbone. The resistance to VCM was first described among enterococci in the late 1980s in Europe. Subsequently, vancomycin-resistant enteococci (VRE) have been observed in many countries. The genes encoding resistance are carried on plasmids that can tranfer themselves from cell to cell and on tranponsons that can jump from plamids to the chromosome. Up to now, at least six resistance operon types are characterized, namely VanA, VanB, VanC, VanD, VanE and VanG. The VanA and VanB operons are detected on plasmids or in the chromosome, whereas the rest are found in the chromosome. In addition, Streptomyces, which is non-pathogenic, non-glycopeptide-producing actinomycete, also shows high-level resistance to VCM. In Streptomyces, novel genes (vanK and vanJ) are characterized with no counterparts found in the resistance clusters of pathogenic bacteria. The expression of vancomycin resistance pathway is induced by the VanS-VanR two component system, and D-Ala-D-Lac or D-Ala-D-Ser dipsipeptides are formed in place of D-Ala-D-Ala dipeptide. Thus, VCM cannot bind to pentadepsipeptide[D-Lac] or pentadepsipeptide[D-Ser]. The D-Ala-D-Lac variation shows high levels of resistance to VCM, especially in VanA type, wheras the D-Ala-D-Ser variation shows low levels of resistance. The modified pepidoglycan can interact with cross-linking enzymes (PBPs), thus cell wall is successfully formed.

Interactions and regulation (reference wiring, genes placed by orthology)
Vancomycin is linked to LMON_1071 [vanSB] (relation type not given).
LMON_1071 [vanSB] activates LMON_1070 [vanRB] by phosphorylation.
LMON_1070 [vanRB] induces expression of LMON_1923 [vanY].

Genes
mraY (LMON_2108): Phospho-N-acetylmuramoyl-pentapeptide-transferase [K01000; EC 2.7.8.13]
dal (LMON_0891): Alanine racemase [K01775; EC 5.1.1.1]
ddl (LMON_0858): D-alanylalanine synthetase [K01921; EC 6.3.2.4]
murF (LMON_0859): UDP-N-acetylmuramoyl-tripeptide--D-alanyl-D-alanine ligase [K01929; EC 6.3.2.10]
murG (LMON_2106): UDP-N-acetylglucosamine--N-acetylmuramyl-(pentapepti de) pyrophosphoryl-undecaprenol N-acetylglucosamine transferase [K02563; EC 2.4.1.227]
LMON_1923: D-alanyl-D-alanine carboxypeptidase [K07260; EC 3.4.17.14]
LMON_1070: two-component system, OmpR family, response regulator VanR [K18344]
LMON_1071: two-component system, OmpR family, sensor histidine kinase VanS [K18345; EC 2.7.13.3]
